Lactobacillus crispatus strain UMNLC15 (Tjmoutinho/Lactobacillus): Chloroalkane and chloroalkene degradation
Organism: Lactobacillus crispatus
3 reactions and 2 genes.
The model file names no subsystems; reactions are grouped by the subsystem or pathway that their identifiers have in BiGG, VMH, KEGG or MetaCyc, so a group may be only a fragment of its pathway.

1. trans-3-Chloro-2-propene-1-ol:NAD+ oxidoreductase (rxn14054_c), EC 1.1.1.1
   NAD + trans-3-Chloro-2-propene-1-ol ⇌ NADH + H+ + 3-Chloroallyl aldehyde  (cytosol)
   Genes: 47770__SBML_DOTPSBML_DOT__peg_._1597

2. cis-3-Chloro-2-propene-1-ol:NAD+ oxidoreductase (rxn14089_c), EC 1.1.1.1
   NAD + cis-3-Chloro-2-propene-1-ol ⇌ NADH + H+ + cis-3-Chloroallyl aldehyde  (cytosol)
   Genes: 47770__SBML_DOTPSBML_DOT__peg_._1597

3. dichloromethane chloride-lyase (adding H2O; chloride-hydrolysing; formaldehyde-forming) (rxn00428_c), EC 4.5.1.3
   H2O + Dichloromethane ⇌ Formaldehyde + 2 H+ + 2 Cl-  (cytosol)
   Genes: 47770__SBML_DOTPSBML_DOT__peg_._1384